One subsystem of PST_pao1_temp_biomass_v3 (gregmedlock/psy_recon), a genome-scale metabolic model of an organism or community that the file does not name: 3 reactions and 3 genes.
The model file names no subsystems; reactions are grouped by the subsystem or pathway that their identifiers have in BiGG, VMH, KEGG or MetaCyc, so a group may be only a fragment of its pathway.

reaction | equation | compartment | EC | gene rule | PMID
phosphoenolpyruvate:D-arabinose-5-phosphate C-(1-carboxyvinyl)transferase (phosphate-hydrolysing, 2-carboxy-2-oxoethyl-forming) | H2O + Phosphoenolpyruvate + D-Arabinose5-phosphate → Phosphate + 3-Deoxy-D-manno-octulosonate8-phosphate | cytosol | 2.5.1.55, 4.1.2.16 | PSPTO_1553 | -
3-Deoxy-D-manno-octulosonate-8-phosphate 8-phosphohydrolase | H2O + 3-Deoxy-D-manno-octulosonate8-phosphate → Phosphate + KDO | cytosol | 3.1.3.45 | PSPTO_4449 | -
D-glycero-beta-D-manno-heptose 1,7-bisphosphate 7-phosphohydrolase | H2O + D-Glycero-D-manno-heptose1-7-bisphosphate → Phosphate + D-Glycero-D-manno-heptose1-phosphate | cytosol | 3.1.3.82 | PSPTO_0186 | -

Subsystem: Lipopolysaccharide biosynthesis